Folate biosynthesis in Gardnerella vaginalis
Subsystem of 2702.441 (emmamglass/bacterialvaginosis_interactions), a genome-scale metabolic model of Gardnerella vaginalis. It holds 8 reactions and 5 genes.
The model file names no subsystems; reactions are grouped by the subsystem or pathway that their identifiers have in BiGG, VMH, KEGG or MetaCyc, so a group may be only a fragment of its pathway.
The model names genes by KEGG entries, such as rha:RHA1_ro06665. These are probably homologs, not this organism's own genes.

reaction | equation | compartment | EC | gene rule | PMID
Aminodeoxychorismate Synthase | L-Glutamine + Chorismate ⇌ ADC + L-Glutamate | cytosol | 2.6.1.85 | rha:RHA1_ro06665 or hco:LOKO_02855 | -
7,8-dihydrofolate synthetase | Dihydropteroate + ATP + L-Glutamate → Dihydrofolate + ADP + Phosphate + H+ | cytosol | 6.3.2.12, 6.3.2.17 | gvg:HMPREF0421_21186 | -
Dihydroneopterin Aldolase | Dihydroneopterin ⇌ Glycolaldehyde + 6-hydroxymethyl dihydropterin | cytosol | 4.1.2.25 | gvh:HMPREF9231_1112 | -
2-amino-4-hydroxy-6-hydroxymethyldihydropteridine diphosphokinase | 6-hydroxymethyl dihydropterin + ATP ⇌ 2-Amino-4-hydroxy-6-hydroxymethyl-7-8-dihydropteridinediphosphate + AMP + 2 H+ | cytosol | 2.7.6.3 | gvh:HMPREF9231_1112 | -
Gtp 8,9-Hydrolase | H2O + GTP → Formamidopyrimidine nucleoside triphosphate + H+ | cytosol | 3.5.4.16 | ful:C4N20_06915 | -
Formamidopyrimidine Nucleoside Triphosphate Amidohydrolase | H2O + Formamidopyrimidine nucleoside triphosphate ⇌ 2,5-Diaminopyrimidine nucleoside triphosphate + Formate + H+ | cytosol | 3.5.4.16 | ful:C4N20_06915 | -
2,5-Diaminopyrimidine Nucleoside Triphosphate Mutase | 2,5-Diaminopyrimidine nucleoside triphosphate ⇌ 2,5-Diamino-6-(5'-triphosphoryl-3',4'-trihydroxy-2'-oxopentyl)- amino-4-oxopyrimidine | cytosol | 3.5.4.16 | ful:C4N20_06915 | -
2-Amino-4-Hydroxy-6-(Erythro-1,2,3-Trihydroxypropyl) Dihydropteridine Triphosphate Hydrolase | 2,5-Diamino-6-(5'-triphosphoryl-3',4'-trihydroxy-2'-oxopentyl)- amino-4-oxopyrimidine → 7,8-Dihydroneopterin 3'-triphosphate + H2O | cytosol | 3.5.4.16 | ful:C4N20_06915 | -

Genes: rha:RHA1_ro06665, hco:LOKO_02855, gvh:HMPREF9231_1112, gvg:HMPREF0421_21186, ful:C4N20_06915